Citric Acid Cycle in Ruminococcus flavefaciens ATCC 19208
Subsystem of EMBL GEMs Ruminococcus flavefaciens ATCC 19208, a genome-scale metabolic model of Ruminococcus flavefaciens ATCC 19208. It holds 8 reactions and 6 genes.
The model file names no subsystems; reactions are grouped by the subsystem or pathway that their identifiers have in BiGG, VMH, KEGG or MetaCyc, so a group may be only a fragment of its pathway.

reaction | equation | compartment | EC | gene rule | PMID
FUM: Fumarase | Fumarate + H2O <=> L-Malate | cytosol | 4.2.1.2 | fumC | -
MDH: Malate dehydrogenase | L-Malate + Nicotinamide adenine dinucleotide <=> H+ + Nicotinamide adenine dinucleotide - reduced + Oxaloacetate | cytosol | 1.1.1.37 | WP_028518044.1 | -
CS: Citrate synthase | Acetyl-CoA + H2O + Oxaloacetate => Citrate + Coenzyme A + H+ | cytosol | 2.3.3.3 | L870_RS0104730 | -
ACONT: Aconitase | Citrate <=> Isocitrate | cytosol | 4.2.1.3 | L870_RS0102080 | -
ACONTb: Aconitase (half-reaction B, Isocitrate hydro-lyase) | Cis-Aconitate + H2O <=> Isocitrate | cytosol | 4.2.1.3 | L870_RS0102080 | -
ICDHyr: Isocitrate dehydrogenase (NADP) | Isocitrate + Nicotinamide adenine dinucleotide phosphate <=> 2-Oxoglutarate + CO2 + Nicotinamide adenine dinucleotide phosphate - reduced | cytosol | 1.1.1.42 | L870_RS0102065 | -
OXGDC: 2 oxoglutarate decarboxylase | 2-Oxoglutarate + H+ => CO2 + Succinic semialdehyde | cytosol | 4.1.1.71 | L870_RS0111840 | -
ACONTa: Aconitase (half-reaction A, Citrate hydro-lyase) | Citrate <=> Cis-Aconitate + H2O | cytosol | 4.2.1.3 | L870_RS0102080 | -

Genes: L870_RS0102080, L870_RS0104730, fumC, L870_RS0102065, WP_028518044.1, L870_RS0111840